One subsystem of 749219.3 (emmamglass/PATHGENN), a genome-scale metabolic model of Moraxella catarrhalis RH4: 17 reactions and 22 genes.
The model file names no subsystems; reactions are grouped by the subsystem or pathway that their identifiers have in BiGG, VMH, KEGG or MetaCyc, so a group may be only a fragment of its pathway.
The model names genes by KEGG entries, such as mct:MCR_1818. These are probably homologs, not this organism's own genes.

- 4-methylthio 2-oxobutyrate + L-Glutamate <=> 2-Oxoglutarate + L-Methionine in the cytosol. 2-keto-4-methylthiobutyrate transamination (EC 2.6.1.5, 2.6.1.57), encoded by mct:MCR_1818.
- L-Methionine + H2O + ATP => Phosphate + PPi + S-Adenosyl-L-methionine + H+ in the cytosol. Methionine Adenosyltransferase (EC 2.5.1.6), encoded by mct:MCR_0654.
- DNA cytosine + S-Adenosyl-L-methionine <=> DNA 5-methylcytosine + S-Adenosyl-homocysteine + H+ in the cytosol. DNA (cytosine-5-)-methyltransferase (EC 2.1.1.37), encoded by sgq:SGLAD_v1c04160 or pdag:4362423_00416 or mct:MCR_1795 or mct:MCR_1876 or ank:AnaeK_3948 or moi:MOVS_03385 or echg:FY206_05140 or ngk:NGK_2479.
- H2O + S-Adenosyl-homocysteine <=> Homocysteine + Adenosine in the cytosol. ADENOSYLHOMOCYSTEINASE-RXN (EC 3.3.1.1), encoded by mct:MCR_0687.
- 5-Methyltetrahydropteroyltri-L-glutamate + Homocysteine => Tetrahydropteroyltri-L-glutamate + L-Methionine in the cytosol. 5-Methyltetrahydropteroyltriglutamate---Homocysteine S-Methyltransferase (EC 2.1.1.14), encoded by mct:MCR_1467.
- L-Serine + Acetyl-CoA <=> CoA + O-Acetyl-L-serine in the cytosol. Serine Acetyltransferase (EC 2.3.1.30), encoded by mct:MCR_1180.
- O-Acetyl-L-serine + H2S2O3 <=> Acetate + S-sulfocysteine + H+ in the cytosol. O3-Acetyl-L-serine acetate-lyase (adding hydrogen sulfide) (EC 2.5.1.47, 2.5.1.48), encoded by mct:MCR_0154.
- H2S + O-Acetyl-L-serine => Acetate + L-Cysteine in the cytosol. Cysteine Synthase (EC 2.5.1.47, 2.5.1.65), encoded by pfla:Pflav_073950 or mct:MCR_1839.
- H2O + L-Cysteine => NH3 + Pyruvate + H+ + H2S in the cytosol. L-Cysteine Hydrogen-Sulfide-Lyase (Deaminating; Pyruvate-Forming) (EC 4.1.99.1, 4.4.1.1, 4.4.1.28), encoded by mct:MCR_0048.
- L-Cystine + H2O <=> Thiocysteine + NH3 + Pyruvate in the cytosol. L-Cystine L-Cysteine-Lyase (Deaminating) (EC 4.4.1.1, 4.4.1.8), encoded by mct:MCR_0048.
- (2R)-3-Sulfolactate + NAD <=> 3-Sulfopyruvate + NADH + H+ in the cytosol. (R)-2-hydroxyacid:NAD+ oxidoreductase (EC 1.1.1.272, 1.1.1.337), encoded by mct:MCR_1446.
- L-Homoserine + Succinyl-CoA => O-Succinyl-L-homoserine + CoA in the cytosol. Homoserine O-Succinyltransferase (EC 2.3.1.46), encoded by teq:TEQUI_0452 or mct:MCR_0496.
- Acetyl-CoA + L-Homoserine => O-Acetyl-L-homoserine + CoA in the cytosol. Acetyl-CoA:L-homoserine O-acetyltransferase (EC 2.3.1.31), encoded by teq:TEQUI_0452 or mct:MCR_0496.
- L-Serine <=> Dehydroalanine + H2O in the cytosol. L-Serine hydro-lyase (deaminating) (EC 4.3.1.17), encoded by mct:MCR_1041.
- (2R)-2-azaniumyl-4-{[(2R)-2-azaniumyl-2-carboxylatoethyl]sulfanyl}butanoate + H2O => NH3 + Pyruvate + Homocysteine in the cytosol. Beta-cystathionase (EC 4.4.1.8), encoded by mct:MCR_0048.
- S-Adenosylmethioninamine + Putrescine <=> 5-Methylthioadenosine + H+ + Spermidine in the cytosol. Putrescine Aminopropyltransferase (EC 2.5.1.16), encoded by ppun:PP4_30960.
- Spermine + H+ + 5-Methylthioadenosine <=> Spermidine + S-Adenosylmethioninamine in the cytosol. S-Adenosylmethioninamine:Spermidine 3-Aminopropyltransferase (EC 2.5.1.16, 2.5.1.22), encoded by ppun:PP4_30960.

Subsystem: Cysteine and methionine metabolism